De Novo Triacylglycerol Biosynthesis TG(20:2(11Z,14Z)/22:5(7Z,10Z,13Z,16Z,19Z)/20:2(11Z,14Z)) (SMP0034810, PW035712)

Organism: Homo sapiens
Category: Metabolite Pathway / Metabolic

Description
A triglyceride (TG, triacylglycerol, TAG, or triacylglyceride) is an ester derived from glycerol and three fatty acids. Triglycerides are the main constituents of body fat in humans and other animals, as well as vegetable fat. They are also present in the blood to enable the bidirectional transference of adipose fat and blood glucose from the liver, and are a major component of human skin oils. (Wikipedia) De novo biosynthesis of triglycerides is also known as the phosphatidic acid pathway, and it is mainly associated with the liver and adipose tissue. All membrane-localized enzymes are coloured dark green in the image. First, dihydroxyacetone phosphate (or glycerone phosphate) from glycolysis is used by the cytosolic enzyme glycerol-3-phosphate dehydrogenase [NAD(+)] to synthesize sn-glycerol 3-phosphate. Second, the mitochondrial outer membrane enzyme glycerol-3-phosphate acyltransferase esterifies an acyl-group to the sn-1 position of sn-glycerol 3-phosphate to form 1-acyl-sn-glycerol 3-phosphate (lysophosphatidic acid or LPA). The next three steps are localized to the endoplasmic reticulum membrane. The enzyme 1-acyl-sn-glycerol-3-phosphate acyltransferase converts LPA into phosphatidic acid (1,2-diacyl-sn-glycerol 3-phosphate) by esterifying an acyl-group to the sn-2 position of the glycerol backbone. Next, magnesium-dependent phosphatidate phosphatase catalyzes the conversion of phosphatidic acid into diacylglycerol. Last, the enzyme diacylglycerol O-acyltransferase synthesizes triacylglycerol from diacylglycerol and a fatty acyl-CoA.

Steps
1. NADH + Dihydroxyacetone phosphate + Hydrogen Ion => NAD + Glycerol 3-phosphate; enzyme: Glycerol-3-phosphate dehydrogenase [NAD(+)], cytoplasmic (GPD1)
2. Eicosadienoyl-CoA + Glycerol 3-phosphate => Coenzyme A + LPA(20:2(11Z,14Z)/0:0); enzyme: Glycerol-3-phosphate acyltransferase 1, mitochondrial (GPAM)
3. Clupanodonoyl-CoA + LPA(20:2(11Z,14Z)/0:0) => Coenzyme A + PA(20:2(11Z,14Z)/22:5(7Z,10Z,13Z,16Z,19Z)); enzyme: 1-acyl-sn-glycerol-3-phosphate acyltransferase alpha (AGPAT1)
4. Water + PA(20:2(11Z,14Z)/22:5(7Z,10Z,13Z,16Z,19Z)) => DG(20:2(11Z,14Z)/22:5(7Z,10Z,13Z,16Z,19Z)/0:0) + Phosphate; enzyme: Phosphatidate phosphatase LPIN1 (LPIN1)
5. DG(20:2(11Z,14Z)/22:5(7Z,10Z,13Z,16Z,19Z)/0:0) + Eicosadienoyl-CoA => Coenzyme A + TG(20:2(11Z,14Z)/22:5(7Z,10Z,13Z,16Z,19Z)/20:2(11Z,14Z)); enzyme: Diacylglycerol O-acyltransferase 1 (DGAT1)

Linked pathways
Glycolysis via Dihydroxyacetone phosphate

Proteins
Glycerol-3-phosphate acyltransferase 1, mitochondrial (GPAM, Q9HCL2); Glycerol-3-phosphate dehydrogenase [NAD(+)], cytoplasmic (GPD1, P21695); 1-acyl-sn-glycerol-3-phosphate acyltransferase alpha (AGPAT1, Q99943); Diacylglycerol O-acyltransferase 1 (DGAT1, O75907); Phosphatidate phosphatase LPIN1 (LPIN1, Q14693)

Metabolites
Clupanodonoyl-CoA; Coenzyme A; DG(20:2(11Z,14Z)/22:5(7Z,10Z,13Z,16Z,19Z)/0:0); Dihydroxyacetone phosphate; Eicosadienoyl-CoA; Glycerol 3-phosphate; Hydrogen Ion; LPA(20:2(11Z,14Z)/0:0); NAD; NADH; PA(20:2(11Z,14Z)/22:5(7Z,10Z,13Z,16Z,19Z)); Phosphate; TG(20:2(11Z,14Z)/22:5(7Z,10Z,13Z,16Z,19Z)/20:2(11Z,14Z)); Water

References
PMID 18238778, PMID 21873652, PMID 16214399, PMID 8944226, PMID 24549054, PMID 7772607, PMID 14702039, PMID 17974005